A KEGG organism pathway
Organism: Porphyromonas endodontalis (Prokaryotes > Bacteria > Bacteroidota > Porphyromonas)
The steps and any description are KEGG's general ones. This genome's genes are matched to them by orthology.

[Reaction sequence 1]
Step 1: D-Fructose 6-phosphate + D-Glyceraldehyde 3-phosphate <=> D-Erythrose 4-phosphate + D-Xylulose 5-phosphate (R01067, EC 2.2.1.1). Catalysed by transketolase: LA319_04610.
Step 2: D-Erythrose 4-phosphate + D-Fructose 6-phosphate <=> Sedoheptulose 7-phosphate + D-Glyceraldehyde 3-phosphate. Sedoheptulose 7-phosphate + D-Glyceraldehyde 3-phosphate <=> D-Erythrose 4-phosphate + D-Fructose 6-phosphate (R08575, EC 2.2.1.2). Catalysed by transaldolase: fsa (LA319_03665).
Step 3: Sedoheptulose 7-phosphate + D-Glyceraldehyde 3-phosphate <=> D-Ribose 5-phosphate + D-Xylulose 5-phosphate (R01641, EC 2.2.1.1). Catalysed by transketolase: LA319_04610.
Step 4: D-Xylulose 5-phosphate <=> D-Ribulose 5-phosphate. D-Ribulose 5-phosphate <=> D-Xylulose 5-phosphate (R01529, EC 5.1.3.1). Catalysed by ribulose-phosphate 3-epimerase: rpe (LA319_04405).
Step 5: D-Ribulose 5-phosphate <=> D-Ribose 5-phosphate. D-Ribose 5-phosphate <=> D-Ribulose 5-phosphate (R01056, EC 5.3.1.6). Catalysed by ribose 5-phosphate isomerase B: rpiB (LA319_06505).

[Reaction sequence 2]
Step 1: Glycine + Lipoylprotein <=> [Protein]-S8-aminomethyldihydrolipoyllysine + CO2 (R03425, EC 1.4.4.2). Catalysed by glycine cleavage system P protein (glycine dehydrogenase): gcvP (LA319_02230).
Step 2: [Protein]-S8-aminomethyldihydrolipoyllysine + Tetrahydrofolate <=> Dihydrolipoylprotein + 5,10-Methylenetetrahydrofolate + Ammonia (R04125, EC 2.1.2.10). Catalysed by glycine cleavage system T protein (aminomethyltransferase): gcvT (LA319_00060).
Step 3: Dihydrolipoylprotein => Lipoylprotein. Dihydrolipoylprotein + NAD+ <=> Lipoylprotein + NADH + H+ (R03815, EC 1.8.1.4). Catalysed by dihydrolipoyl dehydrogenase: lpdA (LA319_05035).
Step 4: From the substrate of step 2: Glycine + Tetrahydrofolate => Ammonia + 5,10-Methylenetetrahydrofolate. Glycine + Tetrahydrofolate + NAD+ <=> 5,10-Methylenetetrahydrofolate + Ammonia + CO2 + NADH + H+ (R01221, EC 1.4.1.27). Catalysed by glycine cleavage system P protein (glycine dehydrogenase): gcvP; dihydrolipoyl dehydrogenase: lpdA; glycine cleavage system T protein (aminomethyltransferase): gcvT; glycine cleavage system H protein: gcvH (LA319_08570).

[Reaction sequence 3]
Step 1: 3-Phospho-D-glycerate => 3-Phosphonooxypyruvate. 3-Phospho-D-glycerate + NAD+ <=> 3-Phosphonooxypyruvate + NADH + H+ (R01513, EC 1.1.1.95). Catalysed by D-3-phosphoglycerate dehydrogenase / 2-oxoglutarate reductase: LA319_07020.
Step 2: 3-Phosphonooxypyruvate => O-Phospho-L-serine. O-Phospho-L-serine + 2-Oxoglutarate <=> 3-Phosphonooxypyruvate + L-Glutamate (R04173, EC 2.6.1.52). Catalysed by phosphoserine aminotransferase: serC (LA319_07025).
Step 3: O-Phospho-L-serine => L-Serine. O-Phospho-L-serine + H2O <=> L-Serine + Orthophosphate (R00582, EC 3.1.3.3). Catalysed by phosphoserine phosphatase: serB (LA319_00075).

[Reaction sequence 4 (genes listed for only part of it)]
Step 1: Pyruvate + Thiamin diphosphate => 2-(alpha-Hydroxyethyl)thiamine diphosphate. Reaction R00014. No gene is listed for this step.
Step 2: 2-(alpha-Hydroxyethyl)thiamine diphosphate + Enzyme N6-(lipoyl)lysine => [Dihydrolipoyllysine-residue acetyltransferase] S-acetyldihydrolipoyllysine + Thiamin diphosphate. Reaction R03270. No gene is listed for this step.
Step 3: [Dihydrolipoyllysine-residue acetyltransferase] S-acetyldihydrolipoyllysine => Acetyl-CoA + Enzyme N6-(dihydrolipoyl)lysine. Reaction R02569. No gene is listed for this step.
Alternative to steps 1-3: Pyruvate => Acetyl-CoA. Pyruvate + CoA + NAD+ <=> Acetyl-CoA + CO2 + NADH + H+ (R00209, EC 1.2.1.104). Catalysed by dihydrolipoyl dehydrogenase: lpdA. Alternatively: 2 Reduced ferredoxin + Acetyl-CoA + CO2 + 2 H+ <=> 2 Oxidized ferredoxin + Pyruvate + CoA (R01196, EC 1.2.7.1, 1.2.7.11). Catalysed by 2-oxoglutarate/2-oxoacid ferredoxin oxidoreductase subunit alpha: LA319_00210, LA319_01505; 2-oxoglutarate/2-oxoacid ferredoxin oxidoreductase subunit beta: LA319_00200, LA319_01500; pyruvate-ferredoxin/flavodoxin oxidoreductase: nifJ (LA319_02050). Alternatively: Pyruvate + CoA + Oxidized flavodoxin <=> Acetyl-CoA + CO2 + Reduced flavodoxin (R10866, EC 1.2.8.1). Catalysed by pyruvate-ferredoxin/flavodoxin oxidoreductase: nifJ.
Step 4: Enzyme N6-(dihydrolipoyl)lysine => Enzyme N6-(lipoyl)lysine. Enzyme N6-(dihydrolipoyl)lysine + NAD+ <=> Enzyme N6-(lipoyl)lysine + NADH + H+ (R07618, EC 1.8.1.4). Catalysed by dihydrolipoyl dehydrogenase: lpdA.

[Reaction sequence 5]
Step 1: Acetyl-CoA <=> Acetyl phosphate. Acetyl-CoA + Orthophosphate <=> CoA + Acetyl phosphate (R00230, EC 2.3.1.8). Catalysed by phosphate acetyltransferase: pta (LA319_03255).
Step 2: Acetyl phosphate <=> Acetate. ATP + Acetate <=> ADP + Acetyl phosphate (R00315, EC 2.7.2.1). Catalysed by acetate kinase: LA319_03260.

[Reaction sequence 6]
Step 1: (S)-Malate <=> Pyruvate + CO2. (S)-Malate + NADP+ <=> Pyruvate + CO2 + NADPH + H+ (R00216, EC 1.1.1.40). Catalysed by malate dehydrogenase (oxaloacetate-decarboxylating)(NADP+): LA319_08850.
Step 2: Pyruvate => Phosphoenolpyruvate. ATP + Pyruvate + Orthophosphate <=> AMP + Phosphoenolpyruvate + Diphosphate (R00206, EC 2.7.9.1). Catalysed by pyruvate, orthophosphate dikinase: ppdK (LA319_00915).

[Reaction sequence 7 (genes listed for only part of it)]
Step 1: CO2 + D-Ribulose 1,5-bisphosphate => 3-Phospho-D-glycerate. Reaction R00024. No gene is listed for this step.
Step 2: 3-Phospho-D-glycerate <=> 3-Phospho-D-glyceroyl phosphate. ATP + 3-Phospho-D-glycerate <=> ADP + 3-Phospho-D-glyceroyl phosphate (R01512, EC 2.7.2.3). Catalysed by phosphoglycerate kinase: LA319_01170.
Step 3: 3-Phospho-D-glyceroyl phosphate <=> D-Glyceraldehyde 3-phosphate. D-Glyceraldehyde 3-phosphate + Orthophosphate + NAD+ <=> 3-Phospho-D-glyceroyl phosphate + NADH + H+ (R01061, EC 1.2.1.12). Catalysed by glyceraldehyde 3-phosphate dehydrogenase (phosphorylating): gap (LA319_02215).
Step 4: D-Glyceraldehyde 3-phosphate <=> Glycerone phosphate (R01015, EC 5.3.1.1). Catalysed by triosephosphate isomerase (TIM): tpiA (LA319_05455).
Step 5: D-Glyceraldehyde 3-phosphate + Glycerone phosphate <=> D-Fructose 1,6-bisphosphate. D-Fructose 1,6-bisphosphate <=> Glycerone phosphate + D-Glyceraldehyde 3-phosphate (R01068, EC 4.1.2.13). Catalysed by fructose-bisphosphate aldolase, class II: LA319_05640.
Step 6: D-Fructose 1,6-bisphosphate => D-Fructose 6-phosphate. Reaction R00762. No gene is listed for this step.
Step 7: D-Fructose 6-phosphate + D-Glyceraldehyde 3-phosphate <=> D-Erythrose 4-phosphate + D-Xylulose 5-phosphate. Reaction R01067 (LA319_04610), as in step 1 of reaction sequence 1.
Step 8: D-Erythrose 4-phosphate + Glycerone phosphate => Sedoheptulose 1,7-bisphosphate. Sedoheptulose 1,7-bisphosphate <=> Glycerone phosphate + D-Erythrose 4-phosphate (R01829, EC 4.1.2.13). Catalysed by fructose-bisphosphate aldolase, class II: LA319_05640.
Step 9: From the product of step 7: D-Erythrose 4-phosphate + D-Fructose 6-phosphate <=> Sedoheptulose 7-phosphate + D-Glyceraldehyde 3-phosphate. Reaction R08575 (fsa), as in step 2 of reaction sequence 1.
Step 10: From the product of step 8: Sedoheptulose 1,7-bisphosphate => Sedoheptulose 7-phosphate. Reaction R01845. No gene is listed for this step.
Step 11: Sedoheptulose 7-phosphate + D-Glyceraldehyde 3-phosphate <=> D-Ribose 5-phosphate + D-Xylulose 5-phosphate. Reaction R01641 (LA319_04610), as in step 3 of reaction sequence 1.
Step 12: D-Ribose 5-phosphate <=> D-Ribulose 5-phosphate. Reaction R01056 (rpiB), as in step 5 of reaction sequence 1.
Step 13: From the product of step 11: D-Xylulose 5-phosphate <=> D-Ribulose 5-phosphate. Reaction R01529 (rpe), as in step 4 of reaction sequence 1.
Step 14: D-Ribulose 5-phosphate => D-Ribulose 1,5-bisphosphate. Reaction R01523. No gene is listed for this step.

[Reaction sequence 8 (genes listed for only part of it)]
Step 1: alpha-D-Glucose => alpha-D-Glucose 6-phosphate. ATP + alpha-D-Glucose <=> ADP + alpha-D-Glucose 6-phosphate (R01786, EC 2.7.1.2). Catalysed by glucokinase: LA319_07050.
Step 2: alpha-D-Glucose 6-phosphate <=> D-Fructose 6-phosphate (R13199, EC 5.3.1.9). Catalysed by glucose-6-phosphate isomerase: LA319_07355.
Step 3: D-Fructose 6-phosphate => D-Fructose 1,6-bisphosphate. Reaction R00756 or R05805. No gene is listed for this step.
Step 4: D-Fructose 1,6-bisphosphate <=> Glycerone phosphate + D-Glyceraldehyde 3-phosphate. Reaction R01068 (LA319_05640), as in step 5 of reaction sequence 7.
Step 5: Glycerone phosphate <=> D-Glyceraldehyde 3-phosphate. Reaction R01015 (tpiA), as in step 4 of reaction sequence 7.
Step 6: D-Glyceraldehyde 3-phosphate <=> 3-Phospho-D-glyceroyl phosphate. Reaction R01061 (gap), as in step 3 of reaction sequence 7.
Step 7: 3-Phospho-D-glyceroyl phosphate <=> 3-Phospho-D-glycerate. Reaction R01512 (LA319_01170), as in step 2 of reaction sequence 7.
Step 8: 3-Phospho-D-glycerate <=> 2-Phospho-D-glycerate. 2-Phospho-D-glycerate <=> 3-Phospho-D-glycerate (R01518, EC 5.4.2.11). Catalysed by 2,3-bisphosphoglycerate-dependent phosphoglycerate mutase: gpmA (LA319_05040).
Step 9: 2-Phospho-D-glycerate <=> Phosphoenolpyruvate. 2-Phospho-D-glycerate <=> Phosphoenolpyruvate + H2O (R00658, EC 4.2.1.11). Catalysed by enolase 1/2/3: eno (LA319_08705).
Step 10: Phosphoenolpyruvate => Pyruvate. Reaction R00200. No gene is listed for this step.

[Reaction sequence 9 (genes listed for only part of it)]
Step 1: 2-Oxoglutarate + Enzyme N6-(lipoyl)lysine => [Dihydrolipoyllysine-residue succinyltransferase] S-succinyldihydrolipoyllysine. Reaction R00621 then R03316 or R01700. No gene is listed for this step.
Step 2: [Dihydrolipoyllysine-residue succinyltransferase] S-succinyldihydrolipoyllysine => Succinyl-CoA + Enzyme N6-(dihydrolipoyl)lysine. Reaction R02570. No gene is listed for this step.
Step 3: Enzyme N6-(dihydrolipoyl)lysine => Enzyme N6-(lipoyl)lysine. Reaction R07618 (lpdA), as in step 4 of reaction sequence 4.
Alternative to steps 1-2: 2-Oxoglutarate <=> Succinyl-CoA. 2 Reduced ferredoxin + Succinyl-CoA + CO2 + 2 H+ <=> 2 Oxidized ferredoxin + 2-Oxoglutarate + CoA (R01197, EC 1.2.7.11, 1.2.7.3). Catalysed by 2-oxoglutarate/2-oxoacid ferredoxin oxidoreductase subunit alpha: LA319_00210, LA319_01505; 2-oxoglutarate/2-oxoacid ferredoxin oxidoreductase subunit beta: LA319_00200, LA319_01500; 2-oxoglutarate ferredoxin oxidoreductase subunit delta: LA319_00215; 2-oxoglutarate ferredoxin oxidoreductase subunit gamma: LA319_00195.
Step 4: Succinyl-CoA <=> Succinate. Reaction R00405 or R00432 or R00727 or R10343. No gene is listed for this step.
Step 5: Succinate <=> Fumarate. Quinone + Succinate <=> Hydroquinone + Fumarate (R02164, EC 1.3.5.1). Catalysed by succinate dehydrogenase flavoprotein subunit: LA319_01315; succinate dehydrogenase iron-sulfur subunit: LA319_01320; succinate dehydrogenase cytochrome b subunit: LA319_01310.
Step 6: Fumarate <=> (S)-Malate. (S)-Malate <=> Fumarate + H2O (R01082, EC 4.2.1.2). Catalysed by fumarate hydratase, class I: LA319_08530.
Step 7: (S)-Malate <=> Oxaloacetate. (S)-Malate + NAD+ <=> Oxaloacetate + NADH + H+ (R00342, EC 1.1.1.37). Catalysed by malate dehydrogenase: LA319_01880.

[Reaction sequence 10 (genes listed for only part of it)]
Step 1: Propanoyl-CoA => (S)-Methylmalonyl-CoA. Reaction R01859. No gene is listed for this step.
Step 2: (S)-Methylmalonyl-CoA => (R)-Methylmalonyl-CoA. (R)-Methylmalonyl-CoA <=> (S)-Methylmalonyl-CoA (R02765, EC 5.1.99.1). Catalysed by methylmalonyl-CoA/ethylmalonyl-CoA epimerase: mce (LA319_04170).
Step 3: (R)-Methylmalonyl-CoA <=> Succinyl-CoA (R00833, EC 5.4.99.2). Catalysed by methylmalonyl-CoA mutase: mutA (LA319_06815), scpA (LA319_06820).

[Further reactions]
Succinyl-CoA => Succinate semialdehyde. Succinyl-CoA + NADPH + H+ <=> Succinate semialdehyde + NADP+ + CoA (R09280, EC 1.2.1.76). Catalysed by succinate-semialdehyde dehydrogenase: LA319_00245.
4-Hydroxybutyryl-CoA <=> Crotonoyl-CoA. 4-Hydroxybutyryl-CoA <=> Crotonoyl-CoA + H2O (R10782, EC 4.2.1.120). Catalysed by 4-hydroxybutyryl-CoA dehydratase / vinylacetyl-CoA-Delta-isomerase: LA319_00265.
Crotonoyl-CoA <=> (S)-3-Hydroxybutanoyl-CoA. (S)-3-Hydroxybutanoyl-CoA <=> Crotonoyl-CoA + H2O (R03026, EC 4.2.1.150). Catalysed by short-chain-enoyl-CoA hydratase: LA319_06795.
(2S)-Ethylmalonyl-CoA <=> (2R)-Ethylmalonyl-CoA (R09979, EC 5.1.99.1). Catalysed by methylmalonyl-CoA/ethylmalonyl-CoA epimerase: mce.
Glycine => L-Serine. 5,10-Methylenetetrahydrofolate + Glycine + H2O <=> Tetrahydrofolate + L-Serine (R00945, EC 2.1.2.1). Catalysed by glycine hydroxymethyltransferase: LA319_00085.
D-Glucono-1,5-lactone 6-phosphate => 6-Phospho-D-gluconate. D-Glucono-1,5-lactone 6-phosphate + H2O <=> 6-Phospho-D-gluconate (R02035, EC 3.1.1.31). Catalysed by 6-phosphogluconolactonase: LA319_05620.
Formate + Tetrahydrofolate => 10-Formyltetrahydrofolate. Tetrahydrofolate + Formate + ATP <=> ADP + Orthophosphate + 10-Formyltetrahydrofolate (R00943, EC 6.3.4.3). Catalysed by formate--tetrahydrofolate ligase: LA319_04715.
10-Formyltetrahydrofolate => 5,10-Methenyltetrahydrofolate. 5,10-Methenyltetrahydrofolate + H2O <=> 10-Formyltetrahydrofolate + H+ (R01655, EC 3.5.4.9). Catalysed by methylenetetrahydrofolate dehydrogenase (NADP+) / methenyltetrahydrofolate cyclohydrolase: folD (LA319_04920); methenyltetrahydrofolate cyclohydrolase: LA319_01855.
5,10-Methenyltetrahydrofolate => 5,10-Methylenetetrahydrofolate. 5,10-Methylenetetrahydrofolate + NADP+ <=> 5,10-Methenyltetrahydrofolate + NADPH (R01220, EC 1.5.1.5). Catalysed by methylenetetrahydrofolate dehydrogenase (NADP+) / methenyltetrahydrofolate cyclohydrolase: folD.
Propanoyl-CoA => Propenoyl-CoA. Electron-transferring flavoprotein + Propanoyl-CoA <=> Reduced electron-transferring flavoprotein + Propenoyl-CoA (R04432, EC 1.3.8.1). Catalysed by butyryl-CoA dehydrogenase: LA319_06780.
Oxaloacetate => Phosphoenolpyruvate. ATP + Oxaloacetate <=> ADP + Phosphoenolpyruvate + CO2 (R00341, EC 4.1.1.49). Catalysed by phosphoenolpyruvate carboxykinase (ATP): pckA (LA319_04230).
D-Ribose 5-phosphate <=> 5-Phospho-alpha-D-ribose 1-diphosphate. ATP + D-Ribose 5-phosphate <=> AMP + 5-Phospho-alpha-D-ribose 1-diphosphate (R01049, EC 2.7.6.1). Catalysed by ribose-phosphate pyrophosphokinase: LA319_02295.
Succinate semialdehyde <=> 4-Hydroxybutanoic acid. 4-Hydroxybutanoic acid + NAD+ <=> Succinate semialdehyde + NADH + H+ (R01644, EC 1.1.1.61). Catalysed by 4-hydroxybutyrate dehydrogenase: LA319_00250.
4-Hydroxybutanoic acid <=> 4-Hydroxybutyryl-CoA. 4-Hydroxybutanoic acid + Acetyl-CoA <=> 4-Hydroxybutyryl-CoA + Acetate (R05336, EC 2.8.3.-). Catalysed by 4-hydroxybutyrate CoA-transferase: LA319_00255, LA319_01965.
Butanoyl-CoA => Crotonoyl-CoA. Butanoyl-CoA + FAD <=> FADH2 + Crotonoyl-CoA (R01175, EC 1.3.8.1). Catalysed by butyryl-CoA dehydrogenase: LA319_06780.
(S)-3-Hydroxybutanoyl-CoA <=> Acetoacetyl-CoA. (S)-3-Hydroxybutanoyl-CoA + NADP+ <=> Acetoacetyl-CoA + NADPH + H+ (R01976, EC 1.1.1.157). Catalysed by 3-hydroxybutyryl-CoA dehydrogenase: LA319_06800.
2-Oxoglutarate => Succinyl-CoA. 2-Oxoglutarate + CoA + NAD+ <=> Succinyl-CoA + CO2 + NADH + H+ (R08549, EC 1.2.1.105). Catalysed by dihydrolipoyl dehydrogenase: lpdA.
alpha-D-Glucose 6-phosphate <=> beta-D-Fructose 6-phosphate (R02740, EC 5.3.1.9). Catalysed by glucose-6-phosphate isomerase: LA319_07355.
L-Serine => Ammonia + Pyruvate. L-Serine <=> Pyruvate + Ammonia (R00220, EC 4.3.1.17). Catalysed by L-serine dehydratase: LA319_04705.

This pathway is Carbon metabolism - Porphyromonas endodontalis.
KEGG pathway pend01200
Class: Pathway map

[Modules complete in this genome]
Serine biosynthesis, glycerate-3P => serine (M00020)
PRPP biosynthesis, ribose-5P => PRPP (M00005)
Pentose phosphate pathway, non-oxidative phase, fructose-6P => ribose-5P (M00007)
Glycine cleavage system (M00621)
Phosphate acetyltransferase-acetate kinase pathway, acetyl-CoA => acetate (M00579)
Pyruvate oxidation, pyruvate => acetyl-CoA (M00307)
CAM (Crassulacean acid metabolism), light (M00169)
